Biosynthesis of nucleotide sugars - Cobetia amphilecti
KEGG pathway camh01250
Organism: Cobetia amphilecti (Prokaryotes > Bacteria > other Gammaproteobacteria > Cobetia)
Derived from the reference map by orthology, which does not show that the pathway is active here.
Class: Pathway map

[UDP-MurNAc biosynthesis, Fru-6P => UDP-MurNAc (module M00995, complete in this genome)]
Step 1: D-Fructose 6-phosphate => D-Glucosamine 6-phosphate. L-Glutamine + D-Fructose 6-phosphate <=> L-Glutamate + D-Glucosamine 6-phosphate (R00768, EC 2.6.1.16). Catalysed by glutamine---fructose-6-phosphate transaminase (isomerizing): glmS (LCW13_11515), glmS (LCW13_17185).
Step 2: D-Glucosamine 6-phosphate => alpha-D-Glucosamine 1-phosphate. alpha-D-Glucosamine 1-phosphate <=> D-Glucosamine 6-phosphate (R02060, EC 5.4.2.10). Catalysed by phosphoglucosamine mutase: glmM (LCW13_00820).
Step 3: alpha-D-Glucosamine 1-phosphate => N-Acetyl-alpha-D-glucosamine 1-phosphate. Acetyl-CoA + alpha-D-Glucosamine 1-phosphate <=> CoA + N-Acetyl-alpha-D-glucosamine 1-phosphate (R05332, EC 2.3.1.157). Catalysed by bifunctional UDP-N-acetylglucosamine pyrophosphorylase / glucosamine-1-phosphate N-acetyltransferase: glmU (LCW13_17195).
Step 4: N-Acetyl-alpha-D-glucosamine 1-phosphate => UDP-N-acetyl-alpha-D-glucosamine. UTP + N-Acetyl-alpha-D-glucosamine 1-phosphate <=> Diphosphate + UDP-N-acetyl-alpha-D-glucosamine (R00416, EC 2.7.7.23). Catalysed by bifunctional UDP-N-acetylglucosamine pyrophosphorylase / glucosamine-1-phosphate N-acetyltransferase: glmU.
Step 5: UDP-N-acetyl-alpha-D-glucosamine => UDP-N-acetyl-3-(1-carboxyvinyl)-D-glucosamine. Phosphoenolpyruvate + UDP-N-acetyl-alpha-D-glucosamine <=> UDP-N-acetyl-3-(1-carboxyvinyl)-D-glucosamine + Orthophosphate (R00660, EC 2.5.1.7). Catalysed by UDP-N-acetylglucosamine 1-carboxyvinyltransferase: murA (LCW13_03610).
Step 6: UDP-N-acetyl-3-(1-carboxyvinyl)-D-glucosamine => UDP-N-acetylmuramate. UDP-N-acetylmuramate + NAD+ <=> UDP-N-acetyl-3-(1-carboxyvinyl)-D-glucosamine + NADH + H+ (R03191, EC 1.3.1.98). Catalysed by UDP-N-acetylmuramate dehydrogenase: murB (LCW13_04525). Alternatively: UDP-N-acetylmuramate + NADP+ <=> UDP-N-acetyl-3-(1-carboxyvinyl)-D-glucosamine + NADPH + H+ (R03192, EC 1.3.1.98). Catalysed by UDP-N-acetylmuramate dehydrogenase: murB.

[ADP-LDmanHep biosynthesis, sedoheptulose-7P => ADP-LDmanHep (module M00064, complete in this genome)]
Step 1: Sedoheptulose 7-phosphate <=> D-glycero-beta-D-manno-Heptose 7-phosphate (R05645, EC 5.3.1.28). Catalysed by D-sedoheptulose 7-phosphate isomerase: LCW13_03685.
Step 2: D-glycero-beta-D-manno-Heptose 7-phosphate => D-glycero-beta-D-manno-Heptose 1,7-bisphosphate. ATP + D-glycero-beta-D-manno-Heptose 7-phosphate <=> ADP + D-glycero-beta-D-manno-Heptose 1,7-bisphosphate (R05646, EC 2.7.1.167). Catalysed by D-beta-D-heptose 7-phosphate kinase / D-beta-D-heptose 1-phosphate adenosyltransferase: hldE (LCW13_00085).
Step 3: D-glycero-beta-D-manno-Heptose 1,7-bisphosphate => D-glycero-beta-D-manno-Heptose 1-phosphate. D-glycero-beta-D-manno-Heptose 1,7-bisphosphate + H2O <=> D-glycero-beta-D-manno-Heptose 1-phosphate + Orthophosphate (R05647, EC 3.1.3.82). Catalysed by D-glycero-D-manno-heptose 1,7-bisphosphate phosphatase: gmhB (LCW13_00035).
Step 4: D-glycero-beta-D-manno-Heptose 1-phosphate => ADP-D-glycero-beta-D-manno-heptose. ATP + D-glycero-beta-D-manno-Heptose 1-phosphate <=> Diphosphate + ADP-D-glycero-beta-D-manno-heptose (R05644, EC 2.7.7.70). Catalysed by D-beta-D-heptose 7-phosphate kinase / D-beta-D-heptose 1-phosphate adenosyltransferase: hldE.
Step 5: ADP-D-glycero-beta-D-manno-heptose <=> ADP-L-glycero-beta-D-manno-heptose (R05176, EC 5.1.3.20). Catalysed by ADP-L-glycero-D-manno-heptose 6-epimerase: rfaD (LCW13_00050).

[CMP-KDO biosynthesis, ribulose-5P => CMP-KDO (module M00063, complete in this genome)]
Step 1: D-Ribulose 5-phosphate => D-Arabinose 5-phosphate. D-Arabinose 5-phosphate <=> D-Ribulose 5-phosphate (R01530, EC 5.3.1.13). Catalysed by arabinose-5-phosphate isomerase: LCW13_03570.
Step 2: D-Arabinose 5-phosphate => 3-Deoxy-D-manno-octulosonate 8-phosphate. 3-Deoxy-D-manno-octulosonate 8-phosphate + Orthophosphate <=> Phosphoenolpyruvate + D-Arabinose 5-phosphate + H2O (R03254, EC 2.5.1.55). Catalysed by 2-dehydro-3-deoxyphosphooctonate aldolase (KDO 8-P synthase): kdsA (LCW13_15300).
Step 3: 3-Deoxy-D-manno-octulosonate 8-phosphate => 3-Deoxy-D-manno-octulosonate. 3-Deoxy-D-manno-octulosonate 8-phosphate + H2O <=> 3-Deoxy-D-manno-octulosonate + Orthophosphate (R03350, EC 3.1.3.45). Catalysed by 3-deoxy-D-manno-octulosonate 8-phosphate phosphatase (KDO 8-P phosphatase): LCW13_03565.
Step 4: 3-Deoxy-D-manno-octulosonate => CMP-3-deoxy-D-manno-octulosonate. CTP + 3-Deoxy-D-manno-octulosonate <=> Diphosphate + CMP-3-deoxy-D-manno-octulosonate (R03351, EC 2.7.7.38). Catalysed by 3-deoxy-manno-octulosonate cytidylyltransferase (CMP-KDO synthetase): kdsB (LCW13_04515).

[dTDP-L-Rha biosynthesis, Glc-1P => dTDP-L-Rha (module M00793, complete in this genome)]
Step 1: D-Glucose 1-phosphate => dTDP-glucose. dTTP + D-Glucose 1-phosphate <=> Diphosphate + dTDP-glucose (R02328, EC 2.7.7.24). Catalysed by glucose-1-phosphate thymidylyltransferase: rfbA (LCW13_10650).
Step 2: dTDP-glucose => dTDP-4-oxo-6-deoxy-D-glucose. dTDP-glucose <=> dTDP-4-oxo-6-deoxy-D-glucose + H2O (R06513, EC 4.2.1.46). Catalysed by dTDP-glucose 4,6-dehydratase: rfbB (LCW13_10660).
Step 3: dTDP-4-oxo-6-deoxy-D-glucose <=> dTDP-4-dehydro-beta-L-rhamnose (R06514, EC 5.1.3.13). Catalysed by dTDP-4-dehydrorhamnose 3,5-epimerase: rfbC (LCW13_10645).
Step 4: dTDP-4-dehydro-beta-L-rhamnose => dTDP-L-rhamnose. dTDP-L-rhamnose + NADP+ <=> dTDP-4-dehydro-beta-L-rhamnose + NADPH + H+ (R02777, EC 1.1.1.133). Catalysed by dTDP-4-dehydrorhamnose reductase: rfbD (LCW13_10655), LCW13_16445.

[UDP-MurNAc biosynthesis, anhMurNAc => UDP-MurNAc (module M00996, complete in this genome)]
Step 1: 1,6-Anhydro-N-acetyl-beta-muramate => N-Acetylmuramic acid 6-phosphate. ATP + 1,6-Anhydro-N-acetyl-beta-muramate + H2O <=> ADP + N-Acetylmuramic acid 6-phosphate (R12755, EC 2.7.1.170). Catalysed by anhydro-N-acetylmuramic acid kinase: LCW13_00990.
Step 2: N-Acetylmuramic acid 6-phosphate => N-Acetylmuramate. N-Acetylmuramic acid 6-phosphate + H2O <=> N-Acetylmuramate + Orthophosphate (R11785, EC 3.1.3.105). Catalysed by N-acetyl-D-muramate 6-phosphate phosphatase: LCW13_08850.
Step 3: N-Acetylmuramate => N-Acetylmuramic acid alpha-1-phosphate. N-Acetylmuramate + ATP <=> N-Acetylmuramic acid alpha-1-phosphate + ADP (R11024, EC 2.7.1.221). Catalysed by N-acetylmuramate 1-kinase: LCW13_15065.
Step 4: N-Acetylmuramic acid alpha-1-phosphate => UDP-N-acetylmuramate. N-Acetylmuramic acid alpha-1-phosphate + UTP <=> UDP-N-acetylmuramate + Diphosphate (R11025, EC 2.7.7.99). Catalysed by N-acetyl-alpha-D-muramate 1-phosphate uridylyltransferase: LCW13_15070.

[UDP-Glc biosynthesis, Glc => UDP-Glc (module M00549, complete in this genome)]
Step 1: alpha-D-Glucose => alpha-D-Glucose 6-phosphate. ATP + alpha-D-Glucose <=> ADP + alpha-D-Glucose 6-phosphate (R01786, EC 2.7.1.2). Catalysed by glucokinase: glk (LCW13_13225).
Step 2: alpha-D-Glucose 6-phosphate => D-Glucose 1-phosphate. D-Glucose 1-phosphate <=> alpha-D-Glucose 6-phosphate (R00959, EC 5.4.2.2). Catalysed by phosphomannomutase / phosphoglucomutase: LCW13_15730.
Step 3: D-Glucose 1-phosphate => UDP-glucose. UTP + D-Glucose 1-phosphate <=> Diphosphate + UDP-glucose (R00289, EC 2.7.7.9). Catalysed by UTP--glucose-1-phosphate uridylyltransferase: galU (LCW13_08865).

[GDP-Man biosynthesis, Fru-6P => GDP-Man (module M01000, complete in this genome)]
Step 1: D-Fructose 6-phosphate <=> D-Mannose 6-phosphate. D-Mannose 6-phosphate <=> D-Fructose 6-phosphate (R00772, EC 5.3.1.8). Catalysed by mannose-1-phosphate guanylyltransferase / mannose-6-phosphate isomerase: LCW13_10665.
Step 2: D-Mannose 6-phosphate <=> D-Mannose 1-phosphate (R01818, EC 5.4.2.8). Catalysed by phosphomannomutase / phosphoglucomutase: LCW13_15730.
Step 3: D-Mannose 1-phosphate => GDP-mannose. GTP + D-Mannose 1-phosphate <=> Diphosphate + GDP-mannose (R00885, EC 2.7.7.13). Catalysed by mannose-1-phosphate guanylyltransferase / mannose-6-phosphate isomerase: LCW13_10665.

[UDP-GlcA/GalA biosynthesis, UDP-Glc => UDP-GlcA => UDP-GalA (module M00999, complete in this genome)]
Step 1: UDP-glucose => UDP-glucuronate. UDP-glucose + H2O + 2 NAD+ <=> UDP-glucuronate + 2 NADH + 2 H+ (R00286, EC 1.1.1.22). Catalysed by UDPglucose 6-dehydrogenase: LCW13_08870, LCW13_10820, LCW13_11520, LCW13_12165.
Step 2: UDP-glucuronate <=> UDP-D-galacturonate (R01385, EC 5.1.3.6). Catalysed by UDP-glucuronate 4-epimerase: LCW13_06505, LCW13_10825.

[GDP-DDmanHep biosynthesis, sedoheptulose-7P => GDP-DDmanHep (module M01028, partly present)]
Step 1: Sedoheptulose 7-phosphate <=> D-glycero-alpha-D-manno-Heptose 7-phosphate (R09769, EC 5.3.1.28). Catalysed by D-sedoheptulose 7-phosphate isomerase: LCW13_03685.
Step 2: D-glycero-alpha-D-manno-Heptose 7-phosphate => D-glycero-alpha-D-manno-Heptose 1,7-bisphosphate. Reaction R09770. No gene is listed for this step.
Step 3: D-glycero-alpha-D-manno-Heptose 1,7-bisphosphate => D-glycero-alpha-D-manno-Heptose 1-phosphate. D-glycero-alpha-D-manno-Heptose 1,7-bisphosphate + H2O <=> D-glycero-alpha-D-manno-Heptose 1-phosphate + Orthophosphate (R09771, EC 3.1.3.83). Catalysed by D-glycero-D-manno-heptose 1,7-bisphosphate phosphatase: gmhB.
Step 4: D-glycero-alpha-D-manno-Heptose 1-phosphate => GDP-D-glycero-alpha-D-manno-heptose. Reaction R09772. No gene is listed for this step.

[Further reactions]
* CDP-4-dehydro-6-deoxy-D-glucose => CDP-4-dehydro-3,6-dideoxy-D-glucose. CDP-4-dehydro-3,6-dideoxy-D-glucose + NAD+ + H2O <=> CDP-4-dehydro-6-deoxy-D-glucose + NADH + H+ (R03391, EC 1.17.1.1). Catalysed by CDP-4-dehydro-6-deoxyglucose reductase, E3: LCW13_15480.
* CDP-4-dehydro-6-deoxy-D-glucose => CDP-4-dehydro-3,6-dideoxy-D-glucose. CDP-4-dehydro-3,6-dideoxy-D-glucose + NADP+ + H2O <=> CDP-4-dehydro-6-deoxy-D-glucose + NADPH + H+ (R03392, EC 1.17.1.1). Catalysed by CDP-4-dehydro-6-deoxyglucose reductase, E3: LCW13_15480.
* UDP-glucose <=> UDP-alpha-D-galactose (R00291, EC 5.1.3.2). Catalysed by UDP-glucose 4-epimerase: galE (LCW13_12180).
* alpha-D-Glucose 6-phosphate <=> D-Fructose 6-phosphate (R13199, EC 5.3.1.9). Catalysed by glucose-6-phosphate isomerase: pgi (LCW13_05350), pgi (LCW13_13235).
* N-Acetyl-D-glucosamine => N-Acetyl-alpha-D-glucosamine 1-phosphate. N-Acetyl-D-glucosamine + ATP <=> N-Acetyl-alpha-D-glucosamine 1-phosphate + ADP (R08968, EC 2.7.1.162, 2.7.1.-). Catalysed by N-acetylmuramate 1-kinase: LCW13_15065.
* D-Fructose => D-Fructose 6-phosphate. ATP + D-Fructose <=> ADP + D-Fructose 6-phosphate (R00760, EC 2.7.1.4). Catalysed by fructokinase: LCW13_13240.

[Modules complete in this genome]
* CMP-KDO biosynthesis, ribulose-5P => CMP-KDO (M00063)
* ADP-LDmanHep biosynthesis, sedoheptulose-7P => ADP-LDmanHep (M00064)
* UDP-Glc biosynthesis, Glc => UDP-Glc (M00549)
* dTDP-L-Rha biosynthesis, Glc-1P => dTDP-L-Rha (M00793)
* UDP-GlcNAc biosynthesis, prokaryotes, Fru-6P => UDP-GlcNAc (M00909)
* UDP-MurNAc biosynthesis, Fru-6P => UDP-MurNAc (M00995)
* UDP-GlcA/GalA biosynthesis, UDP-Glc => UDP-GlcA => UDP-GalA (M00999)
* UDP-MurNAc biosynthesis, anhMurNAc => UDP-MurNAc (M00996)
* GDP-Man biosynthesis, Fru-6P => GDP-Man (M01000)
